Cardiolipin Biosynthesis CL(11:0/19:0/23:0/24:0) (SMP0185415)

Organism: Homo sapiens
Category: Metabolite Pathway / Metabolic

Summary:
Cardiolipin (CL) is an important component of the inner mitochondrial membrane where it constitutes about 20% of the total lipid composition. It is essential for the optimal function of numerous enzymes that are involved in mitochondrial energy metabolism (Wikipedia). Cardiolipin biosynthesis occurs mainly in the mitochondria, but there also exists an alternative synthesis route for CDP-diacylglycerol that takes place in the endoplasmic reticulum. This second route may supplement this pathway. All membrane-localized enzymes are coloured dark green in the image. First, dihydroxyacetone phosphate (or glycerone phosphate) from glycolysis is used by the cytosolic enzyme glycerol-3-phosphate dehydrogenase [NAD(+)] to synthesize sn-glycerol 3-phosphate. Second, the mitochondrial outer membrane enzyme glycerol-3-phosphate acyltransferase esterifies an acyl-group to the sn-1 position of sn-glycerol 3-phosphate to form 1-acyl-sn-glycerol 3-phosphate (lysophosphatidic acid or LPA). Third, the enzyme 1-acyl-sn-glycerol-3-phosphate acyltransferase converts LPA into phosphatidic acid (PA or 1,2-diacyl-sn-glycerol 3-phosphate) by esterifying an acyl-group to the sn-2 position of the glycerol backbone. PA is then transferred to the inner mitochondrial membrane to continue cardiolipin synthesis. Fourth, magnesium-dependent phosphatidate cytidylyltransferase catalyzes the conversion of PA into CDP-diacylglycerol. Fifth, CDP-diacylglycerol--glycerol-3-phosphate 3-phosphatidyltransferase synthesizes phosphatidylglycerophosphate (PGP). Sixth, phosphatidylglycerophosphatase and protein-tyrosine phosphatase dephosphorylates PGP to form phosphatidylglycerol (PG). Last, cardiolipin synthase catalyzes the synthesis of cardiolipin by transferring a phosphatidyl group from a second CDP-diacylglycerol to PG. It requires a divalent metal cation cofactor.

References:
PMID 16678169, PMID 21173190, PMID 22409430, PMID 18238778, PMID 24549054, PMID 7772607, PMID 14702039, PMID 17974005